One subsystem of Path2Models BMID000000141752, a genome-scale metabolic model of Propionibacterium acnes TypeIA2 P.acn17: 2 reactions and 1 gene.
The model assigns no subsystems; reactions are grouped by the KEGG pathway of their KEGG reaction, so a group may be only a fragment of its pathway. Arrows are two-way because the pipeline did not curate directions.

- H(+) + UDP + beta-D-GalNAc-(1->4)-[alpha-Neu5Ac-(2->3)]-beta-D-Gal-(1->4)-beta-D-Glc-(1<->1')-Cer <-> UDP-N-acetyl-alpha-D-galactosamine + alpha-N-acetylneuraminyl-(2->3)-alpha-D-galactosyl-(1->4)-beta-D-glucosyl-(1<->1)-ceramide in the intracellular. (N-Acetylneuraminyl)-galactosylglucosylceramide N-acetylgalactosaminyltransferase (EC 2.4.1.165, 2.4.1.92), encoded by TIA2EST22_00315.
- H2O + beta-D-GalNAc-(1->4)-[alpha-Neu5Ac-(2->3)]-beta-D-Gal-(1->4)-beta-D-Glc-(1<->1')-Cer <-> N-acetyl-D-galactosamine + alpha-N-acetylneuraminyl-(2->3)-alpha-D-galactosyl-(1->4)-beta-D-glucosyl-(1<->1)-ceramide in the intracellular. N-Acetyl-D-galactosaminyl-(N-acetylneuraminyl)-D-galactosyl-D- glucosylceramide N-acetylhexosaminohydrolase (EC 3.2.1.52), encoded by TIA2EST22_00315.

Subsystem: Glycosphingolipid biosynthesis - ganglio series